1382926.3 (emmamglass/Bacterial_Pathogens_GENRE_Database): Glutathione metabolism
Organism: Helicobacter pylori oki828
9 reactions and 5 genes.
The model file names no subsystems; reactions are grouped by the subsystem or pathway that their identifiers have in BiGG, VMH, KEGG or MetaCyc, so a group may be only a fragment of its pathway.
Identifiers like hpyh:HPOKI828_05565 are KEGG genes, often of other species, which seem to stand in for this genome's matching genes.

reaction | equation | compartment | EC | gene rule | PMID
rxn11997_c: (5-Glutamyl)-peptide:amino-acid 5-glutamyltransferase | R-S-Glutathione + H2O ⇌ R-S-Cysteinylglycine + L-Glutamate | cytosol | 2.3.2.2 | hpyh:HPOKI828_05565 | -
rxn33431_c: Glutathione Gamma-Glutamylaminopeptidase | H2O + GSH ⇌ L-Glutamate + Cys-Gly | cytosol | 2.3.2.2, 3.4.19.13 | hpyh:HPOKI828_05565 | -
rxn05952_c: Glutathione:L-Amino-Acid 5-Glutamyltransferase | GSH + L-Amino acid ⇌ (5-L-Glutamyl)-L-amino acid + Cys-Gly | cytosol | 2.3.2.2 | hpyh:HPOKI828_05565 | -
rxn32991_c: L-cysteinylglycine dipeptidase | H2O + Cys-Gly ⇌ Glycine + L-Cysteine | cytosol | 3.4.11.1, 3.4.11.2, 3.4.11.23 | hpyh:HPOKI828_02905 | -
rxn31689_c: Cytosol Aminopeptidase | H2O + R-S-Cysteinylglycine ⇌ R-S-Alanine + Glycine | cytosol | 3.4.11.1, 3.4.11.2, 3.4.11.23 | hpyh:HPOKI828_02905 | -
rxn33806_c: Isocitrate Dehydrogenase (Nadp+) | NADP + Isocitrate → NADPH + CO2 + 2-Oxoglutarate | cytosol | 1.1.1.42 | hpyh:HPOKI828_07905 | -
rxn12049_c: S-adenosylmethioninamine:cadaverine 3-aminopropyltransferase | Cadaverine + S-Adenosylmethioninamine ⇌ Aminopropylcadaverine + H+ + 5-Methylthioadenosine | cytosol | 2.5.1.16 | hpye:HPOKI154_04255 | -
rxn01403_c: gamma-L-Glutamyl-L-cysteinyl-glycine:spermidine ligase (ADP-forming) | ATP + GSH + Spermidine → Glutathionylspermidine + ADP + Phosphate + H+ | cytosol | 6.3.1.8, 6.3.1.9 | phau:PH4a_10915 | -
rxn01404_c: gamma-L-Glutamyl-L-cysteinyl-glycine:spermidine amidase | H2O + Glutathionylspermidine ⇌ GSH + Spermidine | cytosol | 3.5.1.-, 3.5.1.78 | phau:PH4a_10915 | -